Reactions with no subsystem in Arcobacter butzleri RM4018
Subsystem of AGORA2 Arcobacter butzleri RM4018, a genome-scale metabolic model of Arcobacter butzleri RM4018, version 2.01. It holds 22 reactions and 10 genes.

reaction | equation | compartment | EC | gene rule | PMID
ATP synthase (four protons for one ATP), periplasmatic | ADP [cytosol] + 4 H+ [periplasm] + phosphate [cytosol] -> ATP [cytosol] + H2O [cytosol] + 3 H+ [cytosol] | several | - | - | -
cytochrome oxidase bd (ubiquinol-8: 2 protons), periplasmatic | 2 H+ [cytosol] + 0.5 O2 [cytosol] + Ubiquinol-8 [cytosol] -> H2O [cytosol] + 2 H+ [periplasm] + Ubiquinone-8 [cytosol] | several | - | - | -
Fe2 NAD oxidoreductase | 2 Fe2+ + H+ + NAD+ <-> 2 Fe3+ + NADH | cytosol | - | g.1095.peg.1330 | -
biomass236 | 0.0030965 10-Formyltetrahydrofolate + 0.0030965 2-Demethylmenaquinone 8 + 0.0030965 5-Methyltetrahydrofolate + 0.0030965 acyl carrier protein + 0.025011 Peptidoglycan polymer (n subunits) + 0.0030965 Adenosylcobalamin + 0.42793 L-alanine + 0.0030965 S-Adenosyl-L-methionine + 0.2467 L-arginine + 0.20083 L-asparagine + 0.20083 L-aspartate + 40.1102 ATP + 0.0030965 calcium(2+) + 0.0030965 Chloride + 0.010648 cardiolipin (tetraoctadecanoyl, n-C18:0) + 0.010648 cardiolipin (14-methyl-hexadecanoyl, anteiso-C17) + 0.010648 cardiolipin (15-methyl-hexadecanoyl, iso-C17) + 0.0030965 CoA + 0.0030965 Co2+ + 0.025011 core oligosaccharide lipid A + 0.084104 CTP + 0.0030965 Cu2+ + 0.076146 L-cysteine + 0.023381 dATP + 0.0086677 dCTP + 0.0086677 dGTP + DNA replication + 0.02504 dTDP-L-rhamnose + 0.023381 dTTP + 0.0030965 FAD + 0.0030965 Fe2+ + 0.0030965 Fe3+ + 0.21909 L-glutamine + 0.21909 L-glutamate + 0.50987 Glycine + 0.0030965 Reduced glutathione + 0.13541 GTP + 35.5403 H2O + 0.079264 L-histidine + 0.2418 L-isoleucine + 0.0030965 potassium + 0.02504 KDO(2)-lipid IV(A) with laurate + 0.37539 L-leucine + 0.28544 L-lysine + 0.1278 L-methionine + 0.0030965 magnesium + 0.0030965 Mn2+ + 0.0030965 Menaquinone 8 + 0.0030965 NAD+ + 0.0030965 NADP+ + 0.010648 phosphatidylethanolamine (dioctadecanoyl, n-C18:0) + 0.010648 Phosphatidylethanolamine (14-methyl-hexadecanoyl, anteiso-C17) + 0.010648 Phosphatidylethanolamine (15-methyl-hexadecanoyl, iso-C17) + 0.010648 Phosphatidylglycerol (dioctadecanoyl, n-C18:0) + 0.010648 Phosphatidylglycerol (14-methyl-hexadecanoyl, anteiso-C17) + 0.010648 Phosphatidylglycerol (15-methyl-hexadecanoyl, iso-C17) + 0.15452 L-phenylalanine + 0.0030965 Protoheme + 0.18435 L-proline + Protein biosynthesis + 0.0030965 Putrescine + 0.0030965 Pyridoxal 5-phosphate + 0.0030965 Ubiquinone-8 + 0.0030965 Riboflavin + RNA transcription + 0.17946 L-serine + 0.0030965 Siroheme + 0.0030965 sulfate + 0.0030965 Spermidine + 0.0030965 5,6,7,8-Tetrahydrofolate + 0.0030965 Thiamine diphosphate + 0.21107 L-threonine + 0.047202 L-tryptophan + 0.12068 L-tyrosine + 0.025011 Undecaprenyl diphosphate + 0.090832 UTP + 0.35223 L-valine + 0.0030965 Zinc -> 0.025011 Peptidoglycan polymer (n-1 subunits) + 40 ADP + 0.0030965 apoprotein + Produced biomass + 0.0030965 Cobinamide + 0.0030965 5,6-Dimethylbenzimidazole + 40 H+ + 39.9969 phosphate + 0.48462 Diphosphate | cytosol | - | - | -
flavin reductase (NAD) | H+ + NADH + Riboflavin -> NAD+ + Reduced riboflavin | cytosol | 1.5.1.36, 1.5.1.41 | g.1095.peg.1419 | -
hydrogenase (ubiquinone-8: 2 protons), periplasmatic | Hydrogen [cytosol] + 2 H+ [cytosol] + Ubiquinone-8 [cytosol] -> 2 H+ [periplasm] + Ubiquinol-8 [cytosol] | several | - | - | -
NADH dehydrogenase (ubiquinone-8 ) | H+ + NADH + Ubiquinone-8 -> NAD+ + Ubiquinol-8 | cytosol | 1.6.5.3 | g.1095.peg.1687 | -
NADH dehydrogenase (ubiquinone-8 & 3.5 protons), periplasmatic | 4.5 H+ [cytosol] + NADH [cytosol] + Ubiquinone-8 [cytosol] -> 3.5 H+ [periplasm] + NAD+ [cytosol] + Ubiquinol-8 [cytosol] | several | - | - | -
Respiratory nitrate reductase, periplasmic (Ubiquinol), periplasmatic | Nitrate [periplasm] + Ubiquinol-8 [cytosol] -> H2O [periplasm] + Nitrite [periplasm] + Ubiquinone-8 [cytosol] | several | - | - | -
Ammonia-forming cytochrome c nitrite reductase, periplasmic (Menaquinol), periplasmatic | 2 H+ [periplasm] + 3 Menaquinol 8 [cytosol] + Nitrite [periplasm] -> 2 H2O [periplasm] + 3 Menaquinone 8 [cytosol] + Ammonium [periplasm] | several | - | - | -
Hydrogenase (menaquinone8: 2 protons), periplasmatic | Hydrogen [cytosol] + 2 H+ [cytosol] + Menaquinone 8 [cytosol] -> 2 H+ [periplasm] + Menaquinol 8 [cytosol] | several | - | - | -
Cytochrome oxidase, proton pump (Menaquinol), periplasmatic | 4 H+ [cytosol] + Menaquinol 8 [cytosol] + 0.5 O2 [cytosol] -> H2O [cytosol] + 4 H+ [periplasm] + Menaquinone 8 [cytosol] | several | - | - | -
NADH dehydrogenase (menaquinone-8 & 0 protons) | H+ + Menaquinone 8 + NADH -> Menaquinol 8 + NAD+ | cytosol | 1.6.5.3 | g.1095.peg.1687 | -
cytochrome oxidase bd (menaquinol-8: 2 protons), periplasmatic | 2 H+ [cytosol] + Menaquinol 8 [cytosol] + 0.5 O2 [cytosol] -> H2O [cytosol] + 2 H+ [periplasm] + Menaquinone 8 [cytosol] | several | - | - | -
Respiratory nitrate reductase, periplasmic (Menaquinol), periplasmatic | Menaquinol 8 [cytosol] + Nitrate [periplasm] -> H2O [periplasm] + Menaquinone 8 [cytosol] + Nitrite [periplasm] | several | - | - | -
Ammonia-forming cytochrome c nitrite reductase, periplasmic (Ubiquinol), periplasmatic | 2 H+ [periplasm] + Nitrite [periplasm] + 3 Ubiquinol-8 [cytosol] -> 2 H2O [periplasm] + Ammonium [periplasm] + 3 Ubiquinone-8 [cytosol] | several | - | - | -
Trimethylamine N-oxide reductase menaquinol 8 (extracellular) irreversible, periplasmatic | H+ [periplasm] + Menaquinol 8 [cytosol] + Trimethylamine N-oxide [periplasm] -> H2O [periplasm] + Menaquinone 8 [cytosol] + trimethylamine [periplasm] | several | - | - | -
Trimethylamine N-oxide reductase demethylmenaquinol 8 (extracellular), periplasmatic | 2-Demethylmenaquinol 8 [cytosol] + H+ [periplasm] + Trimethylamine N-oxide [periplasm] <-> 2-Demethylmenaquinone 8 [cytosol] + H2O [periplasm] + trimethylamine [periplasm] | several | - | - | -
Hydrogenase (Demethylmenaquinone-8: 2 protons) | 2-Demethylmenaquinone 8 + Hydrogen -> 2-Demethylmenaquinol 8 | cytosol | 1.12.99.6 | g.1095.peg.496 and g.1095.peg.415 | -
NADH dehydrogenase (demethylmenaquinone-8 & 0 protons) | 2-Demethylmenaquinone 8 + H+ + NADH -> 2-Demethylmenaquinol 8 + NAD+ | cytosol | 1.6.5.3 | g.1095.peg.1687 | -
cytochrome-c oxidase (2 protons) | 2 Ferrocytochrome C + 2 H+ + 0.5 O2 -> 2 Ferricytochrome c + H2O | cytosol | 1.9.3.1 | g.1095.peg.1757 or g.1095.peg.1666 or (g.1095.peg.1477 or g.1095.peg.1354) | -
Cytochrome c nitrite reductase | 6 Ferricytochrome c + 2 H2O + Ammonium <-> 6 Ferrocytochrome C + 8 H+ + Nitrite | cytosol | 1.7.2.2 | g.1095.peg.1510 | -